L_lactis_NZ9000 (DriesClose/Validation-PaRMMoSaHN): adenine salvage
Organism: an organism or community that the file does not name
9 reactions and 4 genes.

- PRPP + Adenine → PPi + H+ + AMP in the cytosol. AMP:diphosphate phospho-D-ribosyltransferase (EC 2.4.2.7), encoded by KDHFCO_00090 or KDHFCO_03220 or KDHFCO_05205.
- PRPP + HYXN → PPi + H+ + IMP in the cytosol. IMP:diphosphate phospho-D-ribosyltransferase (EC 2.4.2.8), encoded by KDHFCO_00090 or KDHFCO_05205.
- PRPP + Guanine → PPi + H+ + GMP in the cytosol. GMP:diphosphate 5-phospho-alpha-D-ribosyltransferase (EC 2.4.2.7), encoded by KDHFCO_00090 or KDHFCO_03220 or KDHFCO_05205 or KDHFCO_07060.
- PRPP + XAN → PPi + H+ + XMP in the cytosol. XMP:pyrophosphate phosphoribosyltransferase (EC 2.4.2.22), encoded by KDHFCO_00090 or KDHFCO_05205 or KDHFCO_07060.
- PRPP + 5-Amino-4-imidazolecarboxyamide → PPi + H+ + AICAR in the cytosol. 1-(5'-Phosphoribosyl)-5-amino-4-imidazolecarboxamide:pyrophosphate phosphoribosyltransferase (EC 2.4.2.7), encoded by KDHFCO_03220.
- PPi + H+ + AICAR ⇌ PRPP + C04051 in the cytosol. adenine phosphoribosyltransferase (EC 2.4.2.7), encoded by KDHFCO_03220.
- PRPP + Mercaptopurine ⇌ PPi + 6-Thioinosine 5'-monophosphate in the cytosol. 6-thioinosine 5'-monophosphate:diphosphate phospho-D-ribosyltransferase (EC 2.4.2.8), encoded by KDHFCO_00090 or KDHFCO_05205.
- PRPP + 6-Methylmercaptopurine → PPi + 6-Methylthioinosine-5'-monophosphate in the cytosol. 6-methylthiopurine 5'-monophosphate ribonucleotide:diphosphate phospho-D-ribosyltransferase (EC 2.4.2.8), encoded by KDHFCO_00090 or KDHFCO_05205.
- PRPP + Thioguanine ⇌ PPi + 6-Thioguanosine monophosphate in the cytosol. 6-thioguanosine monophosphate:diphosphate phospho-D-ribosyltransferase (EC 2.4.2.8), encoded by KDHFCO_00090 or KDHFCO_05205.